AGORA2 Campylobacter coli 1961: Methionine and cysteine metabolism
Organism: Campylobacter coli 1961
21 reactions and 20 genes.

1. Methyltransferase (5MTHCYST), EC 2.1.1.-
   5 Methyltetrahydropteroyltri L glutamate + S-Adenosyl-L-homocysteine + H+ ⇌ S-Adenosyl-L-methionine + Tetrahydropteroyltri L glutamate  (cytosol)
   Genes: CCO67_RS07540
   MetaNetX MNXR29256

2. S-adenosyl-L-methionine:S-adenosyl-L-methionine 3-amino-3-carboxypropyltransferase (AMTH3A3CPT)
   3 S-Adenosyl-L-methionine ⇌ 3 5-Methylthioadenosine + 4 H+ + Nicotianamine  (cytosol)
   Genes: CCO67_RS05395

3. homoserine O-succinyltransferase (HSST), EC 2.3.1.46
   L-homoserine + Succinyl-CoA → CoA + O-Succinyl-L-homoserine  (cytosol)
   Genes: 887298.3.1579.peg
   MetaNetX MNXR3051

4. O-succinylhomoserine lyase (H2S), irreversible (SHSL2), EC 4.2.99.9
   Hydrogen sulfide + O-Succinyl-L-homoserine → H+ + L-homocysteine + Succinate  (cytosol)
   Genes: CCO67_RS01210
   MetaNetX MNXR32404

5. O-Acetyl-L-homoserine acetate-lyase (AHSERL3), EC 2.5.1.49
   O-Acetyl-L-homoserine + Reduced thioredoxin + thiosulfate(2-) ⇌ Acetate + H+ + L-homocysteine + Sulfite + Oxidized thioredoxin  (cytosol)
   Genes: CCO67_RS01210
   MetaNetX MNXR93985

6. cysteine synthase (Thiosulfate) (CYSS3r), EC 2.5.1.47
   O-Acetyl-L-serine + Reduced thioredoxin + thiosulfate(2-) ⇌ Acetate + L-cysteine + H+ + Sulfite + Oxidized thioredoxin  (cytosol)
   Genes: CCO67_RS05395
   MetaNetX MNXR82091

7. Cysteine Desulfhydrase (CYSDS), EC 4.4.1.1
   L-cysteine + H2O → Hydrogen sulfide + Ammonium + Pyruvate  (cytosol)
   Genes: CCO67_RS04055 or WP_002821829.1
   MetaNetX MNXR82085

8. O-acetylhomoserine (thiol)-lyase (AHSERL2), EC 2.5.1.49
   O-Acetyl-L-homoserine + Hydrogen sulfide → Acetate + H+ + L-homocysteine  (cytosol)
   Genes: 887298.3.1582.peg
   MetaNetX MNXR30666

9. Cystathionine Beta-Synthase (CYSTS), EC 4.2.1.22
   L-homocysteine + L-serine → L-cystathionine + H2O  (cytosol)
   Genes: 887298.3.724_5.peg
   Rhea 10115; KEGG R01290; MetaNetX MNXR97019

10. cystathionine b-lyase (CYSTL), EC 4.4.1.8
   L-cystathionine + H2O → L-homocysteine + Ammonium + Pyruvate  (cytosol)
   Genes: 887298.3.999_18.peg
   MetaNetX MNXR93712

11. Methionine Synthase (METS), EC 2.1.1.13
   5-Methyltetrahydrofolate + L-homocysteine → H+ + L-methionine + 5,6,7,8-Tetrahydrofolate  (cytosol)
   Rhea 11175; KEGG R00946; MetaNetX MNXR101481

12. Methionine Adenosyltransferase (METAT), EC 2.5.1.6
   ATP + H2O + L-methionine → S-Adenosyl-L-methionine + phosphate + Diphosphate  (cytosol)
   Genes: CCO67_RS07940
   Rhea 21083; KEGG R00177; MetaNetX MNXR101407

13. L-methionine-S-oxide reductase, reversible (METSOXR1r), EC 1.8.4.13, 1.8.4.14
   L-Methionine Sulfoxide + Reduced thioredoxin ⇌ H2O + L-methionine + Oxidized thioredoxin  (cytosol)
   Genes: CCO67_RS08670
   MetaNetX MNXR83306

14. 5 methyltetrahydropteroyltriglutamate homocysteine S methyltransferase (MTHPTGHM), EC 2.1.1.14
   5 Methyltetrahydropteroyltri L glutamate + L-homocysteine → L-methionine + Tetrahydropteroyltri L glutamate  (cytosol)
   Genes: 887298.3.273_18.peg or 887298.3.343_20.peg
   MetaNetX MNXR7613

15. cysteine synthase (CYSS), EC 2.5.1.47
   O-Acetyl-L-serine + Hydrogen sulfide → Acetate + L-cysteine + H+  (cytosol)
   Genes: 887298.3.724_5.peg
   MetaNetX MNXR30965

16. 3-Mercaptopyruvate:Cyanide Sulfurtransferase (HMR_6515), EC 2.8.1.2
   3-mercaptopyruvate + Sulfite → Pyruvate + thiosulfate(2-)  (cytosol)
   Genes: CCO67_RS01440 or WP_002780005.1
   Rhea 21743; KEGG R03105

17. 3-Mercaptolactate:NAD+ Oxidoreductase (MCLOR), EC 1.1.1.27
   3-Mercaptolactate + NAD+ ⇌ H+ + 3-mercaptopyruvate + NADH  (cytosol)
   Genes: CCO67_RS07380
   MetaNetX MNXR69411

18. 3-Mercaptopyruvate Sulfurtransferase (MCPST), EC 2.8.1.2
   hydrogen cyanide + 3-mercaptopyruvate → H+ + Pyruvate + thiocyanate  (cytosol)
   Genes: CCO67_RS01440 or WP_002780005.1
   KEGG R03106; MetaNetX MNXR101422

19. S-ribosylhomocysteine cleavage enzyme (RHCCE), EC 4.4.1.21
   S-Ribosyl-L-homocysteine → 4,5-dihydroxy-2,3-pentanedione + L-homocysteine  (cytosol)
   Genes: WP_002807365.1 or CCO67_RS07520
   MetaNetX MNXR4623

20. Serine acetyltransferase (EC 2.3.1.30) (SERATi)
   Acetyl-CoA + L-serine → O-Acetyl-L-serine + CoA  (cytosol)
   Genes: 887298.3.182_1.peg
   MetaNetX MNXR4808

21. L-Serine Ammonia-Lyase Ec:4.3.1.17 (r0060)
   L-serine → Ammonium + Pyruvate  (cytosol)
   Genes: CCO67_RS03625 and CCO67_RS03625
   MetaNetX MNXR84190